One subsystem of fwgem Ectocarpus sp6 SP, a genome-scale metabolic model of Ectocarpus: 4 reactions and 10 genes.

1. 5,10-Methylenetetrahydrofolate:3-methyl-2-oxobutanoate
   a 5,10-methylenetetrahydrofolate + 3-methyl-2-oxobutanoate + H2O <-> 2-dehydropantoate + a tetrahydrofolate  (cytosol)
   Genes: (Ecto_sp6_S_contig46_12682_1) or (Ecto_sp6_S_contig138_3321_1 and Ecto_sp6_S_contig20_6284_1)

2. (R)-Pantoate:NADP+ 2-oxidoreductase
   2-dehydropantoate + NADPH + H+ -> NADP+ + (R)-pantoate  (cytosol)
   Genes: (Ecto_sp6_S_contig2_6044_1) or (Ecto_sp6_S_contig41_11873_1) or (Ecto_sp6_S_contig178_5120_1) or (Ecto_sp6_S_contig45_12526_1) or (Ecto_sp6_S_contig2_6043_1)

3. (R)-Pantoate:beta-alanine ligase (AMP-forming)
   β-alanine + (R)-pantoate + ATP -> H+ + (R)-pantothenate + diphosphate + AMP  (cytosol)
   Genes: Ecto_sp6_S_contig138_3321_1 and Ecto_sp6_S_contig20_6284_1

4. ATP:pantothenate 4'-phosphotransferase
   (R)-pantothenate + ATP -> H+ + (R)-4'-phosphopantothenate + ADP  (cytosol)
   Genes: (Ecto_sp6_S_contig102_864_1) or (Ecto_sp6_S_contig76_16745_1)

Genes: Ecto_sp6_S_contig2_6044_1, Ecto_sp6_S_contig41_11873_1, Ecto_sp6_S_contig178_5120_1, Ecto_sp6_S_contig45_12526_1, Ecto_sp6_S_contig2_6043_1, Ecto_sp6_S_contig46_12682_1, Ecto_sp6_S_contig138_3321_1, Ecto_sp6_S_contig20_6284_1, Ecto_sp6_S_contig102_864_1, Ecto_sp6_S_contig76_16745_1

Subsystem: phosphopantothenate biosynthesis I